Transport in Achromobacter xylosoxidans
Subsystem of Achromobacter xylosoxidans GCA_001299035.1 (cristalzucsd/Achromobacter_xylosoxidans), a genome-scale metabolic model of Achromobacter xylosoxidans. It holds 40 reactions and 3 genes.
The model file names no subsystems; reactions are grouped by the subsystem or pathway that their identifiers have in BiGG, VMH, KEGG or MetaCyc, so a group may be only a fragment of its pathway.

reaction | equation | compartment | EC | gene rule | PMID
DSBAO1: DsbA protein reoxidation reaction (aerobic) | Periplasmic protein disulfide isomerase I (reduced) [periplasm] + Ubiquinone-8 [cytoplasm] -> Ubiquinol-8 [cytoplasm] + Periplasmic protein disulfide isomerase I (oxidized) [periplasm] | several | - | G_CUJ15369__46__1 [CUJ15369.1] and G_CUI90340__46__1 [CUI90340.1] | -
gg4abuttex: gg4abut transport via diffusion | Gamma-glutamyl-gamma aminobutyric acid [extracellular] <-> Gamma-glutamyl-gamma aminobutyric acid [periplasm] | several | - | - | -
gg4abuttpp: gg4abut transport via diffusion | Gamma-glutamyl-gamma aminobutyric acid [periplasm] <-> Gamma-glutamyl-gamma aminobutyric acid [cytoplasm] | several | - | - | -
acglutex: acglu transport via diffusion | N-Acetyl-L-glutamate [extracellular] <-> N-Acetyl-L-glutamate [periplasm] | several | - | - | -
acglutpp: acglu transport via diffusion | N-Acetyl-L-glutamate [periplasm] <-> N-Acetyl-L-glutamate [cytoplasm] | several | - | - | -
AMO: Ammonia monooxygenase | 2 H+ [cytoplasm] + Ammonium [periplasm] + Ubiquinol-8 [cytoplasm] + O2 [periplasm] -> H2O [periplasm] + 3 H+ [periplasm] + Ubiquinone-8 [cytoplasm] + Hydroxylamine [periplasm] | several | - | G_CUI85982__46__1 [CUI85982.1] | -
HAMtpp: Hydroxylamine transport via diffusion | Hydroxylamine [periplasm] -> Hydroxylamine [cytoplasm] | several | - | - | -
glu__Dtex: glu__D transport via diffusion | D-Glutamate [extracellular] <-> D-Glutamate [periplasm] | several | - | - | -
glu__Dtpp: glu__D transport via diffusion | D-Glutamate [periplasm] <-> D-Glutamate [cytoplasm] | several | - | - | -
HAMtex: Hydroxylamine transport via diffusion | Hydroxylamine [extracellular] -> Hydroxylamine [periplasm] | several | - | - | -
DIPEPabc13tex: Dipeptide transport via ABC system gly asp | ATP [cytoplasm] + H2O [cytoplasm] + Gly asp L [extracellular] -> H+ [cytoplasm] + ADP [cytoplasm] + Phosphate [cytoplasm] + Gly asp L [periplasm] | several | - | - | -
DIPEPtpp: Dipeptide transport via diffusion | Gly asp L [periplasm] -> Gly asp L [cytoplasm] | several | - | - | -
DIPEPabc10tex: Dipeptide transport via ABC system gly glu | ATP [cytoplasm] + H2O [cytoplasm] + Gly glu L [extracellular] -> H+ [cytoplasm] + ADP [cytoplasm] + Phosphate [cytoplasm] + Gly glu L [periplasm] | several | - | - | -
gly_glu__Ltpp: Dipeptide transport via diffusion | Gly glu L [periplasm] -> Gly glu L [cytoplasm] | several | - | - | -
DIPEPabc4tex: Dipeptide transport via ABC system ala gly | ATP [cytoplasm] + H2O [cytoplasm] + L alanylglycine [extracellular] -> H+ [cytoplasm] + ADP [cytoplasm] + Phosphate [cytoplasm] + L alanylglycine [periplasm] | several | - | - | -
L_alaglytpp: L_alagly transport via diffusion | L alanylglycine [periplasm] -> L alanylglycine [cytoplasm] | several | - | - | -
DIPEPabc14tex: Dipeptide transport via ABC system gly pro L | ATP [cytoplasm] + H2O [cytoplasm] + Gly pro L [extracellular] -> H+ [cytoplasm] + ADP [cytoplasm] + Phosphate [cytoplasm] + Gly pro L [periplasm] | several | - | - | -
gly_pro__Ltpp: gly_pro__L transport via diffusion | Gly pro L [periplasm] -> Gly pro L [cytoplasm] | several | - | - | -
DIPEPabc1tex: Dipeptide transport via ABC system ala asp | ATP [cytoplasm] + H2O [cytoplasm] + Ala L asp L [extracellular] -> H+ [cytoplasm] + ADP [cytoplasm] + Phosphate [cytoplasm] + Ala L asp L [periplasm] | several | - | - | -
ala_L_asp__Ltpp: ala_L_asp__L transport via diffusion | Ala L asp L [periplasm] -> Ala L asp L [cytoplasm] | several | - | - | -
DIPEPabc2tex: Dipeptide transport via ABC system ala gln | ATP [cytoplasm] + H2O [cytoplasm] + Ala Gln [extracellular] -> H+ [cytoplasm] + ADP [cytoplasm] + Phosphate [cytoplasm] + Ala Gln [periplasm] | several | - | - | -
ala_L_gln__Ltpp: ala_L_gln__L transport via diffusion | Ala Gln [periplasm] -> Ala Gln [cytoplasm] | several | - | - | -
DIPEPabc3tex: Dipeptide transport via ABC system ala glu | ATP [cytoplasm] + H2O [cytoplasm] + Ala L glu L [extracellular] -> H+ [cytoplasm] + ADP [cytoplasm] + Phosphate [cytoplasm] + Ala L glu L [periplasm] | several | - | - | -
ala_L_glu__Ltpp: ala_L_glu__L transport via diffusion | Ala L glu L [periplasm] -> Ala L glu L [cytoplasm] | several | - | - | -
DIPEPabc5tex: Dipeptide transport via ABC system ala his | ATP [cytoplasm] + H2O [cytoplasm] + Ala His [extracellular] -> H+ [cytoplasm] + ADP [cytoplasm] + Phosphate [cytoplasm] + Ala His [periplasm] | several | - | - | -
ala_L_his__Ltpp: ala_L_his__L transport via diffusion | Ala His [periplasm] -> Ala His [cytoplasm] | several | - | - | -
DIPEPabc6tex: Dipeptide transport via ABC system ala leu | ATP [cytoplasm] + H2O [cytoplasm] + Ala Leu [extracellular] -> H+ [cytoplasm] + ADP [cytoplasm] + Phosphate [cytoplasm] + Ala Leu [periplasm] | several | - | - | -
ala_L_leu__Ltpp: ala_L_leu__L transport via diffusion | Ala Leu [periplasm] -> Ala Leu [cytoplasm] | several | - | - | -
DIPEPabc7tex: Dipeptide transport via ABC system ala thr | ATP [cytoplasm] + H2O [cytoplasm] + Ala L Thr L [extracellular] -> H+ [cytoplasm] + ADP [cytoplasm] + Phosphate [cytoplasm] + Ala L Thr L [periplasm] | several | - | - | -
ala_L_Thr__Ltpp: ala_L_Thr__L transport via diffusion | Ala L Thr L [periplasm] -> Ala L Thr L [cytoplasm] | several | - | - | -
DIPEPabc8tex: Dipeptide transport via ABC system gly asn | ATP [cytoplasm] + H2O [cytoplasm] + Gly asn L [extracellular] -> H+ [cytoplasm] + ADP [cytoplasm] + Phosphate [cytoplasm] + Gly asn L [periplasm] | several | - | - | -
gly_asn__Ltpp: gly_asn__L transport via diffusion | Gly asn L [periplasm] -> Gly asn L [cytoplasm] | several | - | - | -
DIPEPabc9tex: Dipeptide transport via ABC system gly gln | ATP [cytoplasm] + H2O [cytoplasm] + Gly Gln [extracellular] -> H+ [cytoplasm] + ADP [cytoplasm] + Phosphate [cytoplasm] + Gly Gln [periplasm] | several | - | - | -
gly_gln__Ltpp: gly_gln__L transport via diffusion | Gly Gln [periplasm] -> Gly Gln [cytoplasm] | several | - | - | -
DIPEPabc11tex: Dipeptide transport via ABC system gly met | ATP [cytoplasm] + H2O [cytoplasm] + Gly Met [extracellular] -> H+ [cytoplasm] + ADP [cytoplasm] + Phosphate [cytoplasm] + Gly Met [periplasm] | several | - | - | -
gly_met__Ltpp: gly_met__L transport via diffusion | Gly Met [periplasm] -> Gly Met [cytoplasm] | several | - | - | -
DIPEPabc12tex: Dipeptide transport via ABC system met ala | ATP [cytoplasm] + H2O [cytoplasm] + Met L ala L [extracellular] -> H+ [cytoplasm] + ADP [cytoplasm] + Phosphate [cytoplasm] + Met L ala L [periplasm] | several | - | - | -
met_L_ala__Ltpp: met_L_ala__L transport via diffusion | Met L ala L [periplasm] -> Met L ala L [cytoplasm] | several | - | - | -
bc1com: Cytochrome bc1 complex III | 2 H+ [cytoplasm] + Ubiquinol-8 [cytoplasm] + 2 oxidized cytochrome c [periplasm] -> 4 H+ [periplasm] + Ubiquinone-8 [cytoplasm] + 2 reduced cytochrome c [periplasm] | several | - | - | -
CytCOX: Cytochrome c oxidase terminal oxidase | 4 H+ [cytoplasm] + 0.5 O2 [cytoplasm] + 2 reduced cytochrome c [periplasm] -> 2 H+ [periplasm] + H2O [cytoplasm] + 2 oxidized cytochrome c [periplasm] | several | - | - | -

Genes: G_CUJ15369__46__1, G_CUI90340__46__1, G_CUI85982__46__1